One subsystem of SRR9206170.asm1 (Gibbons-Lab/2021_microbiome_course_data), a genome-scale metabolic model of an organism or community that the file does not name: 5 reactions and 5 genes.
The model file names no subsystems; reactions are grouped by the subsystem or pathway that their identifiers have in BiGG, VMH, KEGG or MetaCyc, so a group may be only a fragment of its pathway.

1. Malic enzyme (NAD), EC 1.1.1.38, 1.1.1.39
   L-Malate + Nicotinamide adenine dinucleotide => CO2 + Nicotinamide adenine dinucleotide - reduced + Pyruvate  (cytosol)
   Genes: k141_366_13

2. Malic enzyme (NADP), EC 1.1.1.40
   L-Malate + Nicotinamide adenine dinucleotide phosphate => CO2 + Nicotinamide adenine dinucleotide phosphate - reduced + Pyruvate  (cytosol)
   Genes: k141_366_13

3. Inorganic diphosphatase, EC 3.6.1.1
   H2O + Diphosphate => H+ + 2 Phosphate  (cytosol)
   Genes: k141_356_16 or k141_43_49 or k141_7_65

4. Inorganic triphosphatase, EC 3.6.1.25
   H2O + Inorganic triphosphate => H+ + Phosphate + Diphosphate  (cytosol)
   Genes: k141_43_49

5. Phosphoenolpyruvate carboxykinase, EC 4.1.1.49
   ATP + Oxaloacetate => ADP + CO2 + Phosphoenolpyruvate  (cytosol)
   Genes: k141_651_8

Genes: k141_366_13, k141_356_16, k141_43_49, k141_7_65, k141_651_8

Subsystem: Anaplerotic Reactions